Glutathione Metabolism III (SMP0528163)

Organism: Eikenella corrodens ATCC 23834
Category: Metabolite Pathway / Metabolic
Propagated by homology from SMP0002032

Description:
The biosynthesis of glutathione starts with the introduction of L-glutamic acid through either a glutamate:sodium symporter, glutamate / aspartate : H+ symporter GltP or a glutamate / aspartate ABC transporter. Once in the cytoplasm, L-glutamice acid reacts with L-cysteine through an ATP glutamate-cysteine ligase resulting in gamma-glutamylcysteine. This compound reacts which Glycine through an ATP driven glutathione synthetase thus catabolizing Glutathione. This compound is metabolized through a spontaneous reaction with an oxidized glutaredoxin resulting in a reduced glutaredoxin and an oxidized glutathione. This compound is reduced by a NADPH glutathione reductase resulting in a glutathione.